One subsystem of SRR9275002.asm1 (Gibbons-Lab/2021_microbiome_course_data), a genome-scale metabolic model of an organism or community that the file does not name: 83 reactions and 45 genes.
The model file names no subsystems; reactions are grouped by the subsystem or pathway that their identifiers have in BiGG, VMH, KEGG or MetaCyc, so a group may be only a fragment of its pathway.

reaction | equation | compartment | EC | gene rule | PMID
Adenine deaminase | Adenine + H2O + H+ => Hypoxanthine + Ammonium | cytosol | 3.5.4.2 | k141_66_137 | -
Hypoxanthine phosphoribosyltransferase (Hypoxanthine) | Hypoxanthine + 5-Phospho-alpha-D-ribose 1-diphosphate => IMP + Diphosphate | cytosol | 2.4.2.8 | k141_77_55 | -
Purine-nucleoside phosphorylase (Deoxyinosine) | Deoxyinosine + Phosphate <=> 2-Deoxy-D-ribose 1-phosphate + Hypoxanthine | cytosol | 2.4.2.1, 2.4.2.4 | - | -
Thymidine phosphorylase | Phosphate + Thymidine <=> 2-Deoxy-D-ribose 1-phosphate + Thymine | cytosol | 2.4.2.2, 2.4.2.4 | - | -
Adenylate kinase | AMP + ATP <=> 2 ADP | cytosol | 2.7.4.3 | k141_77_130 | -
Adentylate kinase (GTP) | AMP + GTP <=> ADP + GDP | cytosol | 2.7.4.10, 2.7.4.4 | k141_77_130 | -
Adenylate cyclase | ATP => CAMP + Diphosphate | cytosol | 4.6.1.1 | k141_57_30 | -
3',5'-cyclic-nucleotide phosphodiesterase | CAMP + H2O => AMP + H+ | cytosol | 3.1.4.17, 3.1.4.53 | - | -
Adenosine kinase | Adenosine + ATP => ADP + AMP + H+ | cytosol | 2.7.1.20, 2.7.1.74 | k141_77_130 | -
ADPribose diphosphatase | ADPribose + H2O => AMP + 2 H+ + Alpha-D-Ribose 5-phosphate | cytosol | 3.6.1.13 | k141_29_27 or k141_29_31 | -
Adenine phosphoribosyltransferase | Adenine + 5-Phospho-alpha-D-ribose 1-diphosphate => AMP + Diphosphate | cytosol | 2.4.2.7, 2.4.2.8 | k141_37_25 or k141_77_55 | -
Ap4A synthetase | 2 ATP + H+ => P1,P4-Bis(5'-adenosyl) tetraphosphate + Diphosphate | cytosol | 2.7.7 | k141_77_83 | -
Ap4A hydrolase | P1,P4-Bis(5'-adenosyl) tetraphosphate + H2O => 2 ADP + 2 H+ | cytosol | 3.6.1.41 | - | -
ATP amine hydrolysis (spontaneous) | ATP + H2O + H+ => ITP + Ammonium | cytosol | 3.5.4.17, 3.5.4.18 | none (spontaneous) | -
Adentylate kinase (ITP) | AMP + ITP <=> ADP + IDP | cytosol | - | k141_77_130 | -
Nucleoside triphosphate pyrophosphorylase (itp) | H2O + ITP => H+ + IMP + Diphosphate | cytosol | 3.6.1.-, 3.6.1.8, 3.6.1.9 | k141_51_33 or k141_57_86 | -
Cytosine deaminase | Cytosine + H2O + H+ => Ammonium + Uracil | cytosol | 3.5.4.1 | k141_3_18 or k141_41_120 | -
Dihydrouracil dehydrogenase (NAD) | 5,6-dihydrouracil + Nicotinamide adenine dinucleotide <=> H+ + Nicotinamide adenine dinucleotide - reduced + Uracil | cytosol | 1.3.1.1 | k141_46_193 | -
Pyrimidine-nucleoside phosphorylase (uracil) | Phosphate + Uridine <=> Alpha-D-Ribose 1-phosphate + Uracil | cytosol | 2.4.2.2, 2.4.2.3 | - | -
Purine-nucleoside phosphorylase (Xanthosine) | Phosphate + Xanthosine <=> Alpha-D-Ribose 1-phosphate + Xanthine | cytosol | 2.4.2.-, 2.4.2.1 | - | -
Xanthine phosphoribosyltransferase | 5-Phospho-alpha-D-ribose 1-diphosphate + Xanthine => Diphosphate + Xanthosine 5'-phosphate | cytosol | 2.4.2.22, 2.4.2.8 | k141_57_44 or k141_77_55 | -
Uracil phosphoribosyltransferase | 5-Phospho-alpha-D-ribose 1-diphosphate + Uracil => Diphosphate + UMP | cytosol | 2.4.2.9 | k141_16_35 | -
UMP kinase | ATP + UMP <=> ADP + UDP | cytosol | 2.7.4.14, 2.7.4.22, 2.7.4.4 | k141_73_23 or k141_78_3 or (k141_73_23 and k141_78_3) | -
Cytidylate kinase (CMP) | ATP + CMP <=> ADP + CDP | cytosol | 2.7.4.14, 2.7.4.25 | k141_78_3 | -
Nucleoside-diphosphate kinase (ATP:CDP) | ATP + CDP <=> ADP + CTP | cytosol | 2.7.4.6 | k141_77_130 | -
Nucleoside-triphosphatase (CTP) | CTP + H2O => CDP + H+ + Phosphate | cytosol | 3.6.1.15, 3.6.1.5 | k141_51_34 | -
Pyruvate kinase(4) | CDP + H+ + Phosphoenolpyruvate => CTP + Pyruvate | cytosol | 2.7.1.40 | k141_29_32 | -
Nucleoside triphosphate pyrophosphorylase (ctp) | CTP + H2O => CMP + H+ + Diphosphate | cytosol | 3.6.1.65, 3.6.1.8, 3.6.1.9 | k141_66_132 | -
Ribonucleoside triphosphate reductase  CTP | CTP + Reduced thioredoxin => DCTP + H2O + Oxidized thioredoxin | cytosol | 1.17.4.2 | k141_44_47 or k141_80_21 or (k141_44_46 and k141_44_47) | -
DCTP deaminase | DCTP + H2O + H+ => DUTP + Ammonium | cytosol | 3.5.4.13 | k141_3_22 | -
DUTP diphosphatase | DUTP + H2O => DUMP + H+ + Diphosphate | cytosol | 3.6.1.-, 3.6.1.23, 3.6.1.9 | k141_51_33 or k141_57_86 or k141_66_43 | -
Thymidylate synthase | DUMP + 5,10-Methylenetetrahydrofolate => 7,8-Dihydrofolate + DTMP | cytosol | 2.1.1.45 | k141_77_71 | -
DTMP kinase | ATP + DTMP <=> ADP + DTDP | cytosol | 2.7.4.12, 2.7.4.13, 2.7.4.9 | k141_46_131 | -
Nucleoside-diphosphate kinase (ATP:dTDP) | ATP + DTDP <=> ADP + DTTP | cytosol | 2.7.4.6 | k141_77_130 | -
Uridylate kinase (dUMP) | ATP + DUMP <=> ADP + DUDP | cytosol | 2.7.4.13, 2.7.4.4, 2.7.4.9 | k141_46_131 or k141_73_23 or k141_78_3 | -
Nucleoside-diphosphate kinase (ATP:dUDP) | ATP + DUDP <=> ADP + DUTP | cytosol | 2.7.4.6 | k141_77_130 | -
Nucleoside-diphosphate kinase (ATP:dCDP) | ATP + DCDP <=> ADP + DCTP | cytosol | 2.7.4.6 | k141_77_130 | -
Nucleoside triphosphate pyrophosphorylase (dctp) | DCTP + H2O => DCMP + H+ + Diphosphate | cytosol | 3.6.1.12, 3.6.1.65, 3.6.1.9 | k141_66_132 | -
Cytidylate kinase (dCMP) | ATP + DCMP <=> ADP + DCDP | cytosol | 2.7.4.13, 2.7.4.14, 2.7.4.25 | k141_78_3 | -
Ribonucleoside-triphosphate reductase (CTP) (flavodoxin) | CTP + Flavodoxin (reduced) - obsolete => DCTP + Flavodoxin (oxidized) - obsolete + H2O | cytosol | - | k141_44_47 or (k141_44_46 and k141_44_47) | -
Ribonucleoside-diphosphate reductase (CDP) | CDP + Reduced thioredoxin => DCDP + H2O + Oxidized thioredoxin | cytosol | 1.17.4.1 | k141_50_5 or k141_80_21 or (k141_50_3 and k141_50_5) or (k141_50_3 and k141_50_5 and k141_50_6) | -
Ribonucleoside-diphosphate reductase (CDP) (glutaredoxin) | CDP + Glutaredoxin (reduced) => DCDP + Glutaredoxin (oxidized) + H2O | cytosol | - | k141_50_3 and k141_50_5 | -
Deoxyadenylate kinase | ATP + DAMP <=> ADP + DADP | cytosol | 2.7.4.11, 2.7.4.13, 2.7.4.3 | k141_77_130 | -
Nucleoside-diphosphate kinase (ATP:dADP) | ATP + DADP <=> ADP + DATP | cytosol | 2.7.4.6 | k141_77_130 | -
DATP amine hydrolysis (spontaneous) | DATP + H2O + H+ => DITP(4-) + Ammonium | cytosol | - | none (spontaneous) | -
Nucleoside triphosphate pyrophosphorylase (ditp) | DITP(4-) + H2O => DIMP C10H12N4O7P + H+ + Diphosphate | cytosol | 3.6.1.-, 3.6.1.66 | k141_51_33 or k141_57_86 | -
5'-nucleotidase (dIMP) | DIMP C10H12N4O7P + H2O => Deoxyinosine + Phosphate | cytosol | - | - | -
Diguanylate cyclase | 2 GTP => Cyclic diguanosine monophosphate + 2 Diphosphate | cytosol | - | k141_41_102 or k141_41_96 or k141_68_6 or k141_68_7 | -
GTP diphosphohydrolase | GTP + 2 H2O => GMP + 2 H+ + 2 Phosphate | cytosol | 3.6.1.5 | k141_66_42 | -
Guanylate kinase (GMP:ATP) | ATP + GMP <=> ADP + GDP | cytosol | 2.7.4.8 | k141_41_61 | -
GTP amine hydrolysis (spontaneous) | GTP + H2O + H+ => Ammonium + XTP | cytosol | - | none (spontaneous) | -
Nucleoside triphosphate pyrophosphorylase (xtp) | H2O + XTP => H+ + Diphosphate + Xanthosine 5'-phosphate | cytosol | 3.6.1.-, 3.6.1.66 | k141_51_33 or k141_57_86 | -
Guanine deaminase | Guanine + H2O + H+ => Ammonium + Xanthine | cytosol | 3.5.4.3 | k141_3_18 | -
Guanine phosphoribosyltransferase | Guanine + 5-Phospho-alpha-D-ribose 1-diphosphate => GMP + Diphosphate | cytosol | 2.4.2.22, 2.4.2.7, 2.4.2.8 | k141_37_25 or k141_77_55 | -
Inosine hydrolase | H2O + Inosine => Hypoxanthine + D-Ribose | cytosol | 3.2.2.1, 3.2.2.2, 3.2.2.8 | k141_41_30 or k141_44_14 or k141_68_15 | -
Linear diguanylate phosphodiesterase | 5-Phosphoguanylyl(3->5)guanosine + H2O => 2 GMP + H+ | cytosol | - | - | -
Nucleoside-diphosphate kinase (ATP:GDP) | ATP + GDP <=> ADP + GTP | cytosol | 2.7.4.6 | k141_77_130 | -
Nucleoside-diphosphate kinase (ATP:UDP) | ATP + UDP <=> ADP + UTP | cytosol | 2.7.4.6 | k141_77_130 | -
Nucleoside triphosphate pyrophosphorylase (utp) | H2O + UTP => H+ + Diphosphate + UMP | cytosol | 3.6.1.8, 3.6.1.9 | k141_51_33 or k141_57_86 | -
Ribonucleoside triphosphate reductase  UTP | Reduced thioredoxin + UTP => DUTP + H2O + Oxidized thioredoxin | cytosol | 1.17.4.2 | k141_44_47 or k141_80_21 or (k141_44_46 and k141_44_47) | -
Ribonucleoside-triphosphate reductase (UTP) (flavodoxin) | Flavodoxin (reduced) - obsolete + UTP => DUTP + Flavodoxin (oxidized) - obsolete + H2O | cytosol | - | k141_44_47 or (k141_44_46 and k141_44_47) | -
Nicotinate-nucleotide adenylyltransferase | ATP + H+ + Nicotinate D-ribonucleotide <=> Deamino-NAD+ + Diphosphate | cytosol | 2.7.7.1, 2.7.7.18 | k141_29_72 | -
Nucleoside-triphosphatase (GTP) | GTP + H2O => GDP + H+ + Phosphate | cytosol | 3.6.1.15, 3.6.1.5, 3.6.5.1, 3.6.5.2, 3.6.5.3, 3.6.5.4, 3.6.5.5, 3.6.5.6 | k141_29_141 or k141_66_167 or k141_77_117 or (k141_29_140 and k141_29_141) | -
Nucleoside triphosphate pyrophosphorylase (gtp) | GTP + H2O => GMP + H+ + Diphosphate | cytosol | 3.6.1.-, 3.6.1.8, 3.6.1.9 | k141_50_5 or k141_51_33 or k141_57_86 | -
Nucleoside triphosphate tripolyhydrolase | GTP + H2O => Guanosine + Inorganic triphosphate | cytosol | - | k141_47_68 | -
Pyruvate kinase(2) | H+ + Phosphoenolpyruvate + UDP => Pyruvate + UTP | cytosol | 2.7.1.40 | k141_29_32 | -
Pyruvate kinase(3) | GDP + H+ + Phosphoenolpyruvate => GTP + Pyruvate | cytosol | 2.7.1.40 | k141_29_32 | -
Ribonucleoside-diphosphate reductase (ADP) | ADP + Reduced thioredoxin => DADP + H2O + Oxidized thioredoxin | cytosol | 1.17.4.1 | k141_50_5 or k141_80_21 or (k141_50_3 and k141_50_5) or (k141_50_3 and k141_50_5 and k141_50_6) | -
Ribonucleoside-diphosphate reductase (ADP) (glutaredoxin) | ADP + Glutaredoxin (reduced) => DADP + Glutaredoxin (oxidized) + H2O | cytosol | - | k141_50_3 and k141_50_5 | -
Ribonucleoside-diphosphate reductase (GDP) | GDP + Reduced thioredoxin => DGDP + H2O + Oxidized thioredoxin | cytosol | 1.17.4.1 | k141_50_5 or k141_80_21 or (k141_50_3 and k141_50_5) or (k141_50_3 and k141_50_5 and k141_50_6) | -
Deoxyguanylate kinase (dGMP:ATP) | ATP + DGMP <=> ADP + DGDP | cytosol | 2.7.4.12, 2.7.4.13, 2.7.4.8 | k141_41_61 | -
Nucleoside-diphosphate kinase (ATP:dGDP) | ATP + DGDP <=> ADP + DGTP | cytosol | 2.7.4.6 | k141_77_130 | -
Nucleoside triphosphate pyrophosphorylase (dgtp) | DGTP + H2O => DGMP + H+ + Diphosphate | cytosol | 3.6.1.-, 3.6.1.19, 3.6.1.9 | k141_51_33 or k141_57_86 | -
Nucleoside triphosphate tripolyhydrolase | DGTP + H2O => Deoxyguanosine + Inorganic triphosphate | cytosol | 3.1.5.1 | k141_47_68 | -
Ribonucleoside-diphosphate reductase (GDP) (glutaredoxin) | GDP + Glutaredoxin (reduced) => DGDP + Glutaredoxin (oxidized) + H2O | cytosol | - | k141_50_3 and k141_50_5 | -
Ribonucleoside-diphosphate reductase (UDP) | Reduced thioredoxin + UDP => DUDP + H2O + Oxidized thioredoxin | cytosol | 1.17.4.1 | k141_50_5 or k141_80_21 or (k141_50_3 and k141_50_5) or (k141_50_3 and k141_50_5 and k141_50_6) | -
Ribonucleoside-diphosphate reductase (UDP) (glutaredoxin) | Glutaredoxin (reduced) + UDP => DUDP + Glutaredoxin (oxidized) + H2O | cytosol | - | k141_50_3 and k141_50_5 | -
Ribonucleoside triphosphate reductase  ATP | ATP + Reduced thioredoxin => DATP + H2O + Oxidized thioredoxin | cytosol | 1.17.4.2 | k141_44_47 or k141_80_21 or (k141_44_46 and k141_44_47) | -
Ribonucleoside-triphosphate reductase (ATP) (flavodoxin) | ATP + Flavodoxin (reduced) - obsolete => DATP + Flavodoxin (oxidized) - obsolete + H2O | cytosol | - | k141_44_47 or (k141_44_46 and k141_44_47) | -
Ribonucleoside triphosphate reductase  GTP | GTP + Reduced thioredoxin => DGTP + H2O + Oxidized thioredoxin | cytosol | 1.17.4.2 | k141_44_47 or k141_80_21 or (k141_44_46 and k141_44_47) | -
Ribonucleoside-triphosphate reductase (GTP) (flavodoxin) | Flavodoxin (reduced) - obsolete + GTP => DGTP + Flavodoxin (oxidized) - obsolete + H2O | cytosol | - | k141_44_47 or (k141_44_46 and k141_44_47) | -
Thymidine kinase (ATP:thymidine) | ATP + Thymidine => ADP + DTMP + H+ | cytosol | 2.7.1.145, 2.7.1.21 | k141_46_131 | -
Xanthosine hydrolase | H2O + Xanthosine => D-Ribose + Xanthine | cytosol | 3.2.2.1 | k141_41_30 or k141_44_14 | -

Subsystem: Nucleotide Salvage Pathway